One subsystem of AGORA2 Staphylococcus aureus subsp aureus IS 111, a genome-scale metabolic model of Staphylococcus aureus subsp aureus IS 111, version 2.01: 189 reactions and 106 genes.

reaction | equation | compartment | EC | gene rule | PMID
Demand for ATP, Cytosolic | ATP + Water → ADP + proton + hydrogenphosphate | cytosol | - | - | -
DNA replication | → DNA replication | cytosol | - | IS111_RS18390 and IS111_RS09760 and unknown gene and IS111_RS14950 and IS111_RS07585 and IS111_RS09985 and IS111_RS05355 and IS111_RS11195 and IS111_RS09990 and (IS111_RS08665 or IS111_RS07960) and IS111_RS06765 and unknown gene and IS111_RS09970 and IS111_RS08175 and unknown genes and IS111_RS06630 and IS111_RS09280 and (IS111_RS09880 or IS111_RS09875) and IS111_RS13855 and IS111_RS10375 and unknown gene and IS111_RS11320 | -
Protein biosynthesis | → Protein biosynthesis | cytosol | - | IS111_RS12270 and IS111_RS15655 and IS111_RS11315 and IS111_RS13665 and IS111_RS05390 and IS111_RS11475 and IS111_RS06540 and IS111_RS07360 and IS111_RS04330 and IS111_RS06730 and IS111_RS15665 and IS111_RS08930 and (IS111_RS05535 or IS111_RS05540) and IS111_RS18415 and IS111_RS13130 and (IS111_RS11970 or IS111_RS07095 or IS111_RS19575) and IS111_RS11260 and IS111_RS18505 and IS111_RS18420 and IS111_RS08940 and IS111_RS15630 and IS111_RS12910 and unknown gene and IS111_RS08980 and IS111_RS15685 and IS111_RS15600 and IS111_RS15575 and IS111_RS15565 and IS111_RS15690 and IS111_RS03970 and IS111_RS15640 and IS111_RS14970 and IS111_RS09855 and IS111_RS14975 and IS111_RS03975 and IS111_RS07965 and IS111_RS09740 and IS111_RS08990 and IS111_RS15615 and IS111_RS04325 and IS111_RS11785 and IS111_RS15705 and IS111_RS15570 and IS111_RS15595 and IS111_RS15660 and unknown genes and IS111_RS18555 and IS111_RS15610 and IS111_RS11790 and IS111_RS13035 and IS111_RS15625 and IS111_RS09815 and IS111_RS08985 and IS111_RS15695 and IS111_RS15730 and IS111_RS14980 and IS111_RS04455 and IS111_RS07955 and IS111_RS05495 and IS111_RS15580 and IS111_RS15620 and IS111_RS11965 and IS111_RS18400 and IS111_RS15650 and IS111_RS15605 and IS111_RS18565 and IS111_RS13005 and IS111_RS15645 and IS111_RS04720 and IS111_RS04180 and IS111_RS04385 and IS111_RS15735 and IS111_RS15585 and IS111_RS09725 and IS111_RS15590 and IS111_RS16220 | -
RNA transcription | → RNA transcription | cytosol | - | unknown gene and IS111_RS12895 and IS111_RS09730 and unknown gene and IS111_RS09765 and IS111_RS03985 and IS111_RS13065 and IS111_RS03990 and IS111_RS04460 and unknown gene and IS111_RS15700 and IS111_RS04755 and unknown gene | -
Boundary reactions, cytosol, leaves the system: 4-Hydroxy-benzyl alcohol; 5-deoxyribose; 5-Methylthio-D-ribose; S-Adenosyl-4-methylthio-2-oxobutanoate; Hydroquinone; Sodium; Biotin; 5-Deoxyadenosine; teichuronic acid (GlcA + GalNac, 45 repeating unit).
Boundary reactions, cytosol, both ways: 4,5-dihydroxy-2,3-pentanedione; Produced biomass; Peptidoglycan polymer (n-1 subunits); Sulfur.
Boundary reactions, extracellular space, both ways: 2-Oxobutanoate; 4-Amino-5-hydroxymethyl-2-methylpyrimidine; 5-Aminosalicylic Acid (Mesalamine); 7-Aminoclonazepam; Acetate; N-Acetyl-5-Aminosalicylic Acid; Acetaldehyde; N-acetyl-D-glucosamine; N-Acetylisoniazid; N-acetylneuraminate; (R)-Acetoin; Adenine; Adenosine; Adenosylcobalamin; 2-Oxoglutarate; D-alanine; L-alanine; L-alanyl-L-aspartate; L-alanyl-L-glutamine; L-alanyl-L-glutamate; L-alanylglycine; L-alanyl-L-histidine; L-alanyl-L-leucine; L-alanyl-L-threonine; 7-Amino Nitrozepam; L-arabinose; Arbutin; L-arginine; Arsenobetaine; arsenite; arsenate; L-aspartate; Biotin; benzoate; Benzamide; calcium(2+); Cob(I)alamin; Cadmium; L-cysteinylglycine; Chloramphenicol; Choline; Choline sulfate; Citrate; Chloride; Carbon dioxide; Co2+; L-Carnitine; crotonobetaine; Cu2+; L-cysteine; Cytidine; Clonazepam; 2-deoxyadenosine; Deoxycytidine; Gemcitabine; 2,2-Difluorodeoxyuridine; Deoxyguanosine; Diacetyl; Deoxyinosine; 2-deoxy-D-ribose; Deoxyuridine; Ethanol; formaldehyde; Fe2+; Fe3+; Ferrichrome; Folate; Formate; D-Fructose; L-Fucose 1-phosphate; D-Glucose 6-phosphate; D-Galactose; galactitol; D-Glucosamine; gamma-butyrobetaine; glycolaldehyde; D-glucose; D-gluconate; L-glutamine; L-glutamate; Glycine; Glycyl-L-asparagine; Glycyl-L-aspartate; glycine betaine; Glycerol; Glycerol 3-phosphate; Gly-Cys; Glycyl-L-glutamine; Glycyl-L-glutamate; Glycylleucine; Glycyl-L-methionine; Glycylphenylalanine; Glycylproline; Glycyl-L-tyrosine; proton; Water; Hydrogen sulfide; Hg2+; L-histidine; L-isoleucine; Inosine; Isoniazid; potassium; D-lactate; L-lactate; Lactose; L-leucine; L-lysine; L-malate; Maltose; Maltohexaose; maltotriose; D-Mannose; D-Mannose 6-phosphate; methanol; D-Methionine; L-methionine; L-methionyl-L-alanine; L-methionine-R-sulfoxide; L-Methionine Sulfoxide; magnesium; Mn2+; D-Mannitol; Menaquinone 7; Menaquinone 8; Sodium; Nicotinate; Nicotinamide; Nitrosochloramphenicol; Ammonium; nickel; Nitrite; Nitrate; Nitrazepam, Benzalin, Neozepam; O2; Ornithine; Lead; L-phenylalanine; Protoheme; hydrogenphosphate; Pimelate; (R)-Pantothenate; Diphosphate; L-proline; Putrescine; Ubiquinone-8; R406; R788 (Fostamatinib); D-ribose; Riboflavin.
Boundary reactions, extracellular space, both ways: Salicin; D-glucitol; D-serine; L-serine; Siroheme; sulfate; Spermidine; Succinate; Sucrose; Thiamin; Thymidine; trimethylamine; Trimethylamine N-oxide; Trehalose; L-tryptophan; L-tyrosine; uracil; Urea; Uridine; L-valine; Xanthine; Zinc.

Subsystem: Exchange/demand reaction